Nucleotide salvage pathway in Enterococcus sp GMD5E
Subsystem of AGORA2 Enterococcus sp GMD5E, a genome-scale metabolic model of Enterococcus sp GMD5E, version 2.01. It holds 4 reactions and 4 genes.

1. Adenine Phosphoribosyltransferase, EC 2.4.2.7, 2.4.2.8
   Adenine + 5-Phospho-alpha-D-ribose 1-diphosphate => AMP + Diphosphate  (cytosol)
   Genes: GMD5E_RS23570
   Rhea 16612; KEGG R00190; MetaNetX MNXR95482

2. Guanine Phosphoribosyltransferase, EC 2.4.2.22, 2.4.2.7, 2.4.2.8
   Guanine + 5-Phospho-alpha-D-ribose 1-diphosphate => GMP + Diphosphate  (cytosol)
   Genes: GMD5E_RS20915
   Rhea 25427; KEGG R01229; MetaNetX MNXR100409

3. Hypoxanthine Phosphoribosyltransferase (Hypoxanthine), EC 2.4.2.8
   Hypoxanthine + 5-Phospho-alpha-D-ribose 1-diphosphate => IMP + Diphosphate  (cytosol)
   Genes: GMD5E_RS20915
   Rhea 17976; KEGG R01132; MetaNetX MNXR100752

4. uracil phosphoribosyltransferase, EC 2.4.2.9
   5-Phospho-alpha-D-ribose 1-diphosphate + uracil => Diphosphate + UMP  (cytosol)
   Genes: (GMD5E_RS20025 or GMD5E_RS20190) and GMD5E_RS20190
   KEGG R00966; MetaNetX MNXR105142